A KEGG organism pathway
Organism: Azospirillum sp. TSA2s (Prokaryotes > Bacteria > Alphaproteobacteria > Azospirillum)
The steps and any description are KEGG's general ones. This genome's genes are matched to them by orthology.
Only part of this genome's gene assignments is listed here.

Interactions and regulation (reference wiring, genes placed by orthology)
  E6C67_03380 [prtC] inhibits LL-37.
  lpxA activates KDO2-lipid A.

Genes
  lpxA (E6C67_33250): UDP-N-acetylglucosamine acyltransferase [K00677; EC 2.3.1.129]
  E6C67_03380: protease [K01406; EC 3.4.24.40]
  E6C67_30255: N-acetylmuramoyl-L-alanine amidase [K01448; EC 3.5.1.28]
  E6C67_09505: DegQ family serine endoprotease [K04771; EC 3.4.21.107]

The pathway described above: Cationic antimicrobial peptide (CAMP) resistance - Azospirillum sp. TSA2s
KEGG pathway azp01503
Class: Human Diseases > Drug resistance: antimicrobial
